# Monobactam biosynthesis - Acidipropionibacterium acidipropionici CGMCC 1.2230
KEGG pathway aaci00261
Organism: Acidipropionibacterium acidipropionici CGMCC 1.2230 (Prokaryotes > Bacteria > Actinomycetota > Acidipropionibacterium)
Projected from a reference pathway through KEGG orthologs, so not all of it need apply to this organism.
Class: Metabolism > Biosynthesis of other secondary metabolites

## Reactions
- L-Aspartate => 4-Phospho-L-aspartate. ATP + L-Aspartate <=> ADP + 4-Phospho-L-aspartate (R00480, EC 2.7.2.4). Catalysed by aspartate kinase: ASQ49_01660.
- Sulfate => Adenylyl sulfate. ATP + Sulfate <=> Diphosphate + Adenylyl sulfate (R00529, EC 2.7.7.4). Catalysed by sulfate adenylyltransferase subunit 1: ASQ49_04205; sulfate adenylyltransferase subunit 2: ASQ49_04210.
- Pyruvate + L-Aspartate 4-semialdehyde => (2S,4S)-4-Hydroxy-2,3,4,5-tetrahydrodipicolinate. L-Aspartate 4-semialdehyde + Pyruvate <=> (2S,4S)-4-Hydroxy-2,3,4,5-tetrahydrodipicolinate + H2O (R10147, EC 4.3.3.7). Catalysed by 4-hydroxy-tetrahydrodipicolinate synthase: ASQ49_15315.
- (2S,4S)-4-Hydroxy-2,3,4,5-tetrahydrodipicolinate => 2,3,4,5-Tetrahydrodipicolinate. 2,3,4,5-Tetrahydrodipicolinate + NAD+ + H2O <=> (2S,4S)-4-Hydroxy-2,3,4,5-tetrahydrodipicolinate + NADH + H+ (R04198, EC 1.17.1.8). Catalysed by 4-hydroxy-tetrahydrodipicolinate reductase: ASQ49_11050.
- (2S,4S)-4-Hydroxy-2,3,4,5-tetrahydrodipicolinate => 2,3,4,5-Tetrahydrodipicolinate. 2,3,4,5-Tetrahydrodipicolinate + NADP+ + H2O <=> (2S,4S)-4-Hydroxy-2,3,4,5-tetrahydrodipicolinate + NADPH + H+ (R04199, EC 1.17.1.8). Catalysed by 4-hydroxy-tetrahydrodipicolinate reductase: ASQ49_11050.
